A KEGG organism pathway
Organism: Listeria monocytogenes SLCC2755 (serotype 1/2b) (Prokaryotes > Bacteria > Bacilli > Listeria)
Projected from a reference pathway through KEGG orthologs, so not all of it need apply to this organism.

## Genes
  LMOSLCC2755_2652: oxidoreductase, pyridine nucleotide-disulfide family [K03885; EC 1.6.5.9]
  LMOSLCC2755_2395: pyridine nucleotide-disulphide oxidoreductase family protein [K03885; EC 1.6.5.9]
  ctaB (LMOSLCC2755_2119): protoheme IX farnesyltransferase [K02257; EC 2.5.1.141]
  ctaA (LMOSLCC2755_2120): cytochrome aa3 assembly protein [K02259; EC 1.17.99.9]
  qoxD (LMOSLCC2755_0016): quinol oxidase AA3, subunit IV [K02829; EC 7.1.1.5]
  qoxC (LMOSLCC2755_0015): quinol oxidase AA3, subunit III [K02828; EC 7.1.1.5]
  qoxB (LMOSLCC2755_0014): quinol oxidase AA3, subunit I [K02827; EC 7.1.1.5]
  qoxA (LMOSLCC2755_0013): quinol oxidase AA3, subunit II [K02826; EC 7.1.1.5]
  cydA (LMOSLCC2755_2741): cytochrome d ubiquinol oxidase, subunit I [K00425; EC 7.1.1.7]
  cydB (LMOSLCC2755_2740): cytochrome d ubiquinol oxidase, subunit II [K00426; EC 7.1.1.7]
  atpA (LMOSLCC2755_2537): ATP synthase F1, alpha subunit [K02111; EC 7.1.2.2, 7.2.2.1]
  LMOSLCC2755_0097: ATP synthase F1, alpha subunit [K02111; EC 7.1.2.2, 7.2.2.1]
  atpD (LMOSLCC2755_2535): ATP synthase F1, beta subunit [K02112; EC 7.1.2.2, 7.2.2.1]
  LMOSLCC2755_0099: ATP synthase F1, beta subunit [K02112; EC 7.1.2.2, 7.2.2.1]
  atpG (LMOSLCC2755_2536): ATP synthase F1, gamma subunit [K02115]
  LMOSLCC2755_0098: putative ATP synthase F1, gamma subunit [K02115]
  atpH (LMOSLCC2755_2538): ATP synthase F1, delta subunit [K02113]
  LMOSLCC2755_0096: putative ATP synthase F1, delta subunit [K02113]
  atpC (LMOSLCC2755_2534): ATP synthase F1, epsilon subunit [K02114]
  LMOSLCC2755_0100: putative ATP synthase F1, epsilon subunit [K02114]
  atpB (LMOSLCC2755_2541): ATP synthase F0, A subunit [K02108]
  atpF (LMOSLCC2755_2539): ATP synthase F0, B subunit [K02109]
  atpE (LMOSLCC2755_2540): ATP synthase F0, C subunit [K02110]
  LMOSLCC2755_0095: ATP synthase F0, C subunit family protein [K02110]
  LMOSLCC2755_0341: inorganic pyrophosphatase family protein [K01507; EC 3.6.1.1]
  ppaC (LMOSLCC2755_1453): inorganic pyrophosphatase, manganese-dependent [K15986; EC 3.6.1.1]
  hprP (LMOSLCC2755_2486): pyrophosphatase [K06019; EC 3.6.1.1]

This pathway is Oxidative phosphorylation - Listeria monocytogenes SLCC2755 (serotype 1/2b).
KEGG pathway lmw00190
Class: Metabolism > Energy metabolism

## Modules complete in this genome
  Cytochrome aa3-600 menaquinol oxidase (M00416)
  F-type ATPase, prokaryotes and chloroplasts (M00157)
